phenyl adenosylcobamide biosynthesis from adenosylcobinamide-GDP in an organism or community that the file does not name
Subsystem of GCA_036503815.1 (dienerlab/2026_strain_course), a genome-scale metabolic model of an organism or community that the file does not name. It holds 4 reactions and 2 genes.

1. alpha-ribazole 5-phosphate phosphatase (rxn03150_c0), EC 3.1.3.73
   H2O + alpha-Ribazole 5'-phosphate => Phosphate + alpha-Ribazole  (cytosol)
   Genes: AP027764_1_3187

2. Adenosylcobalamin 5'-phosphate synthase (rxn03538_c0), EC 2.7.8.26
   alpha-Ribazole + Adenosylcobinamide-GDP <=> H+ + GMP + Calomide  (cytosol)
   Genes: AP027764_1_1793

3. adenosylcobinamide-GDP ribazoletransferase (rxn46006_c0), EC 2.7.8.26
   Adenosylcobinamide-GDP + N1-(5-Phospho-alpha-D-ribosyl)-5-hydroxybenzimidazole => H+ + GMP + Coalpha-[alpha-(5-hydroxybenzimidazolyl)]-Cobeta-adenosylcobamide 5'-phosphate  (cytosol)
   Genes: AP027764_1_1793

4. adenosylcobalamin/?-ribazole phosphatase (rxn48494_c0), EC 3.1.3.73
   H2O + Coalpha-[alpha-(5-hydroxybenzimidazolyl)]-Cobeta-adenosylcobamide 5'-phosphate => Phosphate + Coalpha-[alpha-(5-hydroxybenzimidazolyl)]-Cobeta-adenosylcobamide  (cytosol)
   Genes: AP027764_1_3187